# Biosynthesis of amino acids - Mycovorax composti
KEGG pathway cbam01230
Organism: Mycovorax composti (Prokaryotes > Bacteria > Bacteroidota > Mycovorax)
Projected from a reference pathway through KEGG orthologs, so not all of it need apply to this organism.
Only part of this genome's gene assignments is listed here.
Class: Pathway map

Valine/isoleucine biosynthesis, pyruvate => valine / 2-oxobutanoate => isoleucine (module M00019, complete in this genome)
Step 1: Pyruvate => (S)-2-Acetolactate. (S)-2-Acetolactate + CO2 <=> 2 Pyruvate (R00226, EC 2.2.1.6). Catalysed by acetolactate synthase I/II/III large subunit: ilvB (PIECOFPK_01221); acetolactate synthase I/III small subunit: ilvH (PIECOFPK_01220).
Step 2: (S)-2-Acetolactate <=> 3-Hydroxy-3-methyl-2-oxobutanoic acid (R05071, EC 1.1.1.86). Catalysed by ketol-acid reductoisomerase: ilvC (PIECOFPK_01218).
Step 3: 3-Hydroxy-3-methyl-2-oxobutanoic acid => (R)-2,3-Dihydroxy-3-methylbutanoate. (R)-2,3-Dihydroxy-3-methylbutanoate + NADP+ <=> 3-Hydroxy-3-methyl-2-oxobutanoic acid + NADPH + H+ (R04440, EC 1.1.1.86). Catalysed by ketol-acid reductoisomerase: ilvC.
  Alternative to steps 2-3: (S)-2-Acetolactate => (R)-2,3-Dihydroxy-3-methylbutanoate. (R)-2,3-Dihydroxy-3-methylbutanoate + NADP+ <=> (S)-2-Acetolactate + NADPH + H+ (R04439, EC 1.1.1.86). Catalysed by ketol-acid reductoisomerase: ilvC.
Step 4: (R)-2,3-Dihydroxy-3-methylbutanoate => 3-Methyl-2-oxobutanoic acid. (R)-2,3-Dihydroxy-3-methylbutanoate <=> 3-Methyl-2-oxobutanoic acid + H2O (R04441, EC 4.2.1.9). Catalysed by dihydroxy-acid dehydratase: ilvD (PIECOFPK_01223).
Step 5: 3-Methyl-2-oxobutanoic acid <=> L-Valine. L-Valine + 2-Oxoglutarate <=> 3-Methyl-2-oxobutanoic acid + L-Glutamate (R01214, EC 2.6.1.42). Catalysed by branched-chain amino acid aminotransferase: ilvE_2 (PIECOFPK_02779).
Step 6: New starting compound: 2-Oxobutanoate => (S)-2-Aceto-2-hydroxybutanoate. Pyruvate + 2-Oxobutanoate <=> (S)-2-Aceto-2-hydroxybutanoate + CO2 (R08648, EC 2.2.1.6). Catalysed by acetolactate synthase I/II/III large subunit: ilvB; acetolactate synthase I/III small subunit: ilvH.
Step 7: (S)-2-Aceto-2-hydroxybutanoate <=> (R)-3-Hydroxy-3-methyl-2-oxopentanoate (R05069, EC 1.1.1.86). Catalysed by ketol-acid reductoisomerase: ilvC.
Step 8: (R)-3-Hydroxy-3-methyl-2-oxopentanoate => (R)-2,3-Dihydroxy-3-methylpentanoate. (R)-2,3-Dihydroxy-3-methylpentanoate + NADP+ <=> (R)-3-Hydroxy-3-methyl-2-oxopentanoate + NADPH + H+ (R05068, EC 1.1.1.86). Catalysed by ketol-acid reductoisomerase: ilvC.
Step 9: (R)-2,3-Dihydroxy-3-methylpentanoate => (S)-3-Methyl-2-oxopentanoic acid. (R)-2,3-Dihydroxy-3-methylpentanoate <=> (S)-3-Methyl-2-oxopentanoic acid + H2O (R05070, EC 4.2.1.9). Catalysed by dihydroxy-acid dehydratase: ilvD.
Step 10: (S)-3-Methyl-2-oxopentanoic acid <=> L-Isoleucine. L-Isoleucine + 2-Oxoglutarate <=> (S)-3-Methyl-2-oxopentanoic acid + L-Glutamate (R02199, EC 2.6.1.42). Catalysed by branched-chain amino acid aminotransferase: ilvE_2.

Glycolysis, core module involving three-carbon compounds (module M00002, complete in this genome)
Step 1: Glycerone phosphate <=> D-Glyceraldehyde 3-phosphate. D-Glyceraldehyde 3-phosphate <=> Glycerone phosphate (R01015, EC 5.3.1.1). Catalysed by triosephosphate isomerase (TIM): tpiA (PIECOFPK_01338).
Step 2: D-Glyceraldehyde 3-phosphate <=> 3-Phospho-D-glyceroyl phosphate. D-Glyceraldehyde 3-phosphate + Orthophosphate + NAD+ <=> 3-Phospho-D-glyceroyl phosphate + NADH + H+ (R01061, EC 1.2.1.12). Catalysed by glyceraldehyde 3-phosphate dehydrogenase (phosphorylating): gap (PIECOFPK_01441).
Step 3: 3-Phospho-D-glyceroyl phosphate <=> 3-Phospho-D-glycerate. ATP + 3-Phospho-D-glycerate <=> ADP + 3-Phospho-D-glyceroyl phosphate (R01512, EC 2.7.2.3). Catalysed by phosphoglycerate kinase: pgk (PIECOFPK_01443).
Step 4: 3-Phospho-D-glycerate <=> 2-Phospho-D-glycerate. 2-Phospho-D-glycerate <=> 3-Phospho-D-glycerate (R01518, EC 5.4.2.12). Catalysed by 2,3-bisphosphoglycerate-independent phosphoglycerate mutase: gpmI (PIECOFPK_01131).
Step 5: 2-Phospho-D-glycerate <=> Phosphoenolpyruvate. 2-Phospho-D-glycerate <=> Phosphoenolpyruvate + H2O (R00658, EC 4.2.1.11). Catalysed by enolase 1/2/3: eno (PIECOFPK_01641).
Step 6: Phosphoenolpyruvate => Pyruvate. ATP + Pyruvate <=> ADP + Phosphoenolpyruvate (R00200, EC 2.7.1.40). Catalysed by pyruvate kinase: pyk (PIECOFPK_02642).

Isoleucine biosynthesis, pyruvate => 2-oxobutanoate (module M00535, complete in this genome)
Step 1: Pyruvate => (R)-2-Methylmalate. Acetyl-CoA + Pyruvate + H2O <=> (R)-2-Methylmalate + CoA (R07399, EC 2.3.3.21). Catalysed by (R)-citramalate synthase: leuA_2 (PIECOFPK_02466).
Step 2: (R)-2-Methylmalate => 2-Methylmaleate. (R)-2-Methylmalate <=> 2-Methylmaleate + H2O (R03896, EC 4.2.1.35). Catalysed by 3-isopropylmalate/(R)-2-methylmalate dehydratase large subunit: leuC (PIECOFPK_02464); 3-isopropylmalate/(R)-2-methylmalate dehydratase small subunit: leuD1 (PIECOFPK_02465).
Step 3: 2-Methylmaleate => D-erythro-3-Methylmalate. 2-Methylmaleate + H2O <=> D-erythro-3-Methylmalate (R03898, EC 4.2.1.35). Catalysed by 3-isopropylmalate/(R)-2-methylmalate dehydratase large subunit: leuC; 3-isopropylmalate/(R)-2-methylmalate dehydratase small subunit: leuD1.
Step 4: D-erythro-3-Methylmalate => 2-Oxobutanoate. 2-Oxobutanoate + CO2 + NADH + H+ <=> D-erythro-3-Methylmalate + NAD+ (R00994, EC 1.1.1.85). Catalysed by 3-isopropylmalate dehydrogenase: leuB (PIECOFPK_02468).

Citrate cycle, first carbon oxidation, oxaloacetate => 2-oxoglutarate (module M00010, complete in this genome)
Step 1: Oxaloacetate + Acetyl-CoA => Citrate. Citrate + CoA <=> Acetyl-CoA + H2O + Oxaloacetate (R00351, EC 2.3.3.1, 2.3.3.5). Catalysed by citrate synthase: gltA (PIECOFPK_02234); 2-methylcitrate synthase: prpC (PIECOFPK_01403).
Step 2: Citrate => Isocitrate. Citrate <=> cis-Aconitate + H2O (R01325, EC 4.2.1.3). Catalysed by aconitate hydratase A / 2-methylisocitrate dehydratase: acnD (PIECOFPK_02471). Then: Isocitrate <=> cis-Aconitate + H2O (R01900, EC 4.2.1.3). Catalysed by aconitate hydratase A / 2-methylisocitrate dehydratase: acnD. Alternatively: Citrate <=> Isocitrate (R01324, EC 4.2.1.3). Catalysed by aconitate hydratase A / 2-methylisocitrate dehydratase: acnD.
Step 3: Isocitrate => 2-Oxoglutarate. Isocitrate + NADP+ <=> Oxalosuccinate + NADPH + H+ (R01899, EC 1.1.1.42). Catalysed by isocitrate dehydrogenase: icd (PIECOFPK_02462). Then: Oxalosuccinate <=> 2-Oxoglutarate + CO2 (R00268, EC 1.1.1.42). Catalysed by isocitrate dehydrogenase: icd. Alternatively: Isocitrate + NADP+ <=> 2-Oxoglutarate + CO2 + NADPH + H+ (R00267, EC 1.1.1.42). Catalysed by isocitrate dehydrogenase: icd.

Proline biosynthesis, glutamate => proline (module M00015, complete in this genome)
Step 1: L-Glutamate => L-Glutamyl 5-phosphate. ATP + L-Glutamate <=> ADP + L-Glutamyl 5-phosphate (R00239, EC 2.7.2.11). Catalysed by glutamate 5-kinase: proB (PIECOFPK_01755).
Step 2: L-Glutamyl 5-phosphate => L-Glutamate 5-semialdehyde. L-Glutamate 5-semialdehyde + Orthophosphate + NADP+ <=> L-Glutamyl 5-phosphate + NADPH + H+ (R03313, EC 1.2.1.41). Catalysed by glutamate-5-semialdehyde dehydrogenase: proA (PIECOFPK_01754).
Step 3: L-Glutamate 5-semialdehyde => (S)-1-Pyrroline-5-carboxylate. L-Glutamate 5-semialdehyde <=> (S)-1-Pyrroline-5-carboxylate + H2O (R03314). Non-enzymatic.
Step 4: (S)-1-Pyrroline-5-carboxylate => L-Proline. L-Proline + NADP+ <=> (S)-1-Pyrroline-5-carboxylate + NADPH + H+ (R01251, EC 1.5.1.2). Catalysed by pyrroline-5-carboxylate reductase: proC_1 (PIECOFPK_01343).

Cysteine biosynthesis, serine => cysteine (module M00021, complete in this genome)
Step 1: L-Serine => O-Acetyl-L-serine. L-Serine + Acetyl-CoA <=> O-Acetyl-L-serine + CoA (R00586, EC 2.3.1.30). Catalysed by serine O-acetyltransferase: lpxD_1 (PIECOFPK_00299).
Step 2: O-Acetyl-L-serine + Hydrogen sulfide => L-Cysteine. O-Acetyl-L-serine + Hydrogen sulfide <=> L-Cysteine + Acetate (R00897, EC 2.5.1.47). Catalysed by cysteine synthase: cysK (PIECOFPK_00300).

Lysine biosynthesis, succinyl-DAP pathway, aspartate => lysine (module M00016, partly present)
Step 1: L-Aspartate => 4-Phospho-L-aspartate. ATP + L-Aspartate <=> ADP + 4-Phospho-L-aspartate (R00480, EC 2.7.2.4). Catalysed by aspartate kinase: lysC (PIECOFPK_00043); bifunctional aspartokinase / homoserine dehydrogenase 1: thrA (PIECOFPK_02845).
Step 2: 4-Phospho-L-aspartate => L-Aspartate 4-semialdehyde. L-Aspartate 4-semialdehyde + Orthophosphate + NADP+ <=> 4-Phospho-L-aspartate + NADPH + H+ (R02291, EC 1.2.1.11). Catalysed by aspartate-semialdehyde dehydrogenase: asd (PIECOFPK_00817).
Step 3: L-Aspartate 4-semialdehyde => (2S,4S)-4-Hydroxy-2,3,4,5-tetrahydrodipicolinate. L-Aspartate 4-semialdehyde + Pyruvate <=> (2S,4S)-4-Hydroxy-2,3,4,5-tetrahydrodipicolinate + H2O (R10147, EC 4.3.3.7). Catalysed by 4-hydroxy-tetrahydrodipicolinate synthase: dapA_1 (PIECOFPK_01752).
Step 4: (2S,4S)-4-Hydroxy-2,3,4,5-tetrahydrodipicolinate => 2,3,4,5-Tetrahydrodipicolinate. 2,3,4,5-Tetrahydrodipicolinate + NAD+ + H2O <=> (2S,4S)-4-Hydroxy-2,3,4,5-tetrahydrodipicolinate + NADH + H+ (R04198, EC 1.17.1.8). Catalysed by 4-hydroxy-tetrahydrodipicolinate reductase: dapB (PIECOFPK_02802). Alternatively: 2,3,4,5-Tetrahydrodipicolinate + NADP+ + H2O <=> (2S,4S)-4-Hydroxy-2,3,4,5-tetrahydrodipicolinate + NADPH + H+ (R04199, EC 1.17.1.8). Catalysed by 4-hydroxy-tetrahydrodipicolinate reductase: dapB.
Step 5: 2,3,4,5-Tetrahydrodipicolinate => N-Succinyl-2-L-amino-6-oxoheptanedioate. Succinyl-CoA + 2,3,4,5-Tetrahydrodipicolinate + H2O <=> CoA + N-Succinyl-2-L-amino-6-oxoheptanedioate (R04365, EC 2.3.1.117). Catalysed by 2,3,4,5-tetrahydropyridine-2,6-dicarboxylate N-succinyltransferase: dapD (PIECOFPK_00765).
Step 6: N-Succinyl-2-L-amino-6-oxoheptanedioate => N-Succinyl-LL-2,6-diaminoheptanedioate. N-Succinyl-LL-2,6-diaminoheptanedioate + 2-Oxoglutarate <=> N-Succinyl-2-L-amino-6-oxoheptanedioate + L-Glutamate (R04475, EC 2.6.1.17). Catalysed by acetylornithine/N-succinyldiaminopimelate aminotransferase: lysJ_1 (PIECOFPK_00317).
Step 7: N-Succinyl-LL-2,6-diaminoheptanedioate => LL-2,6-Diaminoheptanedioate. Reaction R02734.
Step 8: LL-2,6-Diaminoheptanedioate => meso-2,6-Diaminoheptanedioate. Reaction R02735.
Step 9: meso-2,6-Diaminoheptanedioate => L-Lysine. meso-2,6-Diaminoheptanedioate <=> L-Lysine + CO2 (R00451, EC 4.1.1.20). Catalysed by diaminopimelate decarboxylase: lysA (PIECOFPK_02655).

Histidine biosynthesis, PRPP => histidine (module M00026, partly present)
Step 1: 5-Phospho-alpha-D-ribose 1-diphosphate => 1-(5-Phospho-D-ribosyl)-ATP. 1-(5-Phospho-D-ribosyl)-ATP + Diphosphate <=> ATP + 5-Phospho-alpha-D-ribose 1-diphosphate (R01071, EC 2.4.2.17). Catalysed by ATP phosphoribosyltransferase: hisG (PIECOFPK_01583).
Step 2: 1-(5-Phospho-D-ribosyl)-ATP => Phosphoribosyl-AMP. 1-(5-Phospho-D-ribosyl)-ATP + H2O <=> Phosphoribosyl-AMP + Diphosphate (R04035, EC 3.6.1.31). Catalysed by phosphoribosyl-AMP cyclohydrolase / phosphoribosyl-ATP pyrophosphohydrolase: hisI (PIECOFPK_01576).
Step 3: Phosphoribosyl-AMP => 5-(5-Phospho-D-ribosylaminoformimino)-1-(5-phosphoribosyl)-imidazole-4-carboxamide. Phosphoribosyl-AMP + H2O <=> 5-(5-Phospho-D-ribosylaminoformimino)-1-(5-phosphoribosyl)-imidazole-4-carboxamide (R04037, EC 3.5.4.19). Catalysed by phosphoribosyl-AMP cyclohydrolase / phosphoribosyl-ATP pyrophosphohydrolase: hisI.
Step 4: 5-(5-Phospho-D-ribosylaminoformimino)-1-(5-phosphoribosyl)-imidazole-4-carboxamide => N-(5'-Phospho-D-1'-ribulosylformimino)-5-amino-1-(5''-phospho-D-ribosyl)-4-imidazolecarboxamide. Reaction R04640.
Step 5: N-(5'-Phospho-D-1'-ribulosylformimino)-5-amino-1-(5''-phospho-D-ribosyl)-4-imidazolecarboxamide => D-erythro-1-(Imidazol-4-yl)glycerol 3-phosphate. N-(5'-Phospho-D-1'-ribulosylformimino)-5-amino-1-(5''-phospho-D-ribosyl)-4-imidazolecarboxamide + L-Glutamine <=> D-erythro-1-(Imidazol-4-yl)glycerol 3-phosphate + 1-(5'-Phosphoribosyl)-5-amino-4-imidazolecarboxamide + L-Glutamate (R04558, EC 4.3.2.10). Catalysed by imidazole glycerol-phosphate synthase subunit HisF: hisF (PIECOFPK_01577).
Step 6: D-erythro-1-(Imidazol-4-yl)glycerol 3-phosphate => 3-(Imidazol-4-yl)-2-oxopropyl phosphate. D-erythro-1-(Imidazol-4-yl)glycerol 3-phosphate <=> 3-(Imidazol-4-yl)-2-oxopropyl phosphate + H2O (R03457, EC 4.2.1.19). Catalysed by imidazoleglycerol-phosphate dehydratase / histidinol-phosphatase: hisB (PIECOFPK_01580).
Step 7: 3-(Imidazol-4-yl)-2-oxopropyl phosphate => L-Histidinol phosphate. L-Histidinol phosphate + 2-Oxoglutarate <=> 3-(Imidazol-4-yl)-2-oxopropyl phosphate + L-Glutamate (R03243, EC 2.6.1.9). Catalysed by histidinol-phosphate aminotransferase: hisC_1 (PIECOFPK_01581).
Step 8: L-Histidinol phosphate => L-Histidinol. L-Histidinol phosphate + H2O <=> L-Histidinol + Orthophosphate (R03013, EC 3.1.3.15). Catalysed by imidazoleglycerol-phosphate dehydratase / histidinol-phosphatase: hisB.
Step 9: L-Histidinol => L-Histidinal. Reaction R03012.
Step 10: L-Histidinal => L-Histidine. Reaction R01163.

Methionine biosynthesis, aspartate => homoserine => methionine (module M00017, partly present)
Step 1: L-Aspartate => 4-Phospho-L-aspartate. Reaction R00480 (lysC, thrA), as in step 1 of module M00016.
Step 2: 4-Phospho-L-aspartate => L-Aspartate 4-semialdehyde. Reaction R02291 (asd), as in step 2 of module M00016.
Step 3: L-Aspartate 4-semialdehyde => L-Homoserine. L-Homoserine + NAD+ <=> L-Aspartate 4-semialdehyde + NADH + H+ (R01773, EC 1.1.1.3). Catalysed by homoserine dehydrogenase: hom (PIECOFPK_01472); bifunctional aspartokinase / homoserine dehydrogenase 1: thrA. Alternatively: L-Homoserine + NADP+ <=> L-Aspartate 4-semialdehyde + NADPH + H+ (R01775, EC 1.1.1.3). Catalysed by homoserine dehydrogenase: hom; bifunctional aspartokinase / homoserine dehydrogenase 1: thrA.
Step 4: L-Homoserine => O-Succinyl-L-homoserine. Reaction R01777.
Step 5: O-Succinyl-L-homoserine => L-Cystathionine. Reaction R03260.
Step 6: From the product of step 3: L-Homoserine => O-Phospho-L-homoserine. ATP + L-Homoserine <=> ADP + O-Phospho-L-homoserine (R01771, EC 2.7.1.39). Catalysed by homoserine kinase: thrB (PIECOFPK_02844).
Step 7: O-Phospho-L-homoserine => L-Cystathionine. Reaction R13363.
Step 8: L-Cystathionine => L-Homocysteine. Reaction R01286.
Step 9: L-Homocysteine => L-Methionine. 5-Methyltetrahydrofolate + L-Homocysteine <=> Tetrahydrofolate + L-Methionine (R00946, EC 2.1.1.13). Catalysed by 5-methyltetrahydrofolate--homocysteine methyltransferase: metH_2 (PIECOFPK_00897).

Pentose phosphate pathway, non-oxidative phase, fructose-6P => ribose-5P (module M00007, partly present)
Step 1: D-Fructose 6-phosphate + D-Glyceraldehyde 3-phosphate <=> D-Erythrose 4-phosphate + D-Xylulose 5-phosphate (R01067, EC 2.2.1.1). Catalysed by transketolase: aptA (PIECOFPK_01008), aptB (PIECOFPK_01056).
Step 2: D-Erythrose 4-phosphate + D-Fructose 6-phosphate <=> Sedoheptulose 7-phosphate + D-Glyceraldehyde 3-phosphate. Sedoheptulose 7-phosphate + D-Glyceraldehyde 3-phosphate <=> D-Erythrose 4-phosphate + D-Fructose 6-phosphate (R08575, EC 2.2.1.2). Catalysed by transaldolase: tal (PIECOFPK_00966).
Step 3: Sedoheptulose 7-phosphate + D-Glyceraldehyde 3-phosphate <=> D-Ribose 5-phosphate + D-Xylulose 5-phosphate (R01641, EC 2.2.1.1). Catalysed by transketolase: aptA, aptB.
Step 4: D-Xylulose 5-phosphate <=> D-Ribulose 5-phosphate. D-Ribulose 5-phosphate <=> D-Xylulose 5-phosphate (R01529, EC 5.1.3.1). Catalysed by ribulose-phosphate 3-epimerase: rpe (PIECOFPK_02579).
Step 5: D-Ribulose 5-phosphate <=> D-Ribose 5-phosphate. Reaction R01056.

Arginine biosynthesis, glutamate => acetylcitrulline => arginine (module M00845, partly present)
Step 1: L-Glutamate => N-Acetyl-L-glutamate. Reaction R00259.
Step 2: N-Acetyl-L-glutamate => N-Acetyl-L-glutamate 5-phosphate. Reaction R02649.
Step 3: N-Acetyl-L-glutamate 5-phosphate => N-Acetyl-L-glutamate 5-semialdehyde. N-Acetyl-L-glutamate 5-semialdehyde + Orthophosphate + NADP+ <=> N-Acetyl-L-glutamate 5-phosphate + NADPH + H+ (R03443, EC 1.2.1.38). Catalysed by N-acetyl-gamma-glutamyl-phosphate reductase: argC (PIECOFPK_01418).
Step 4: N-Acetyl-L-glutamate 5-semialdehyde => N-Acetylornithine. N-Acetylornithine + 2-Oxoglutarate <=> N-Acetyl-L-glutamate 5-semialdehyde + L-Glutamate (R02283, EC 2.6.1.11). Catalysed by acetylornithine/N-succinyldiaminopimelate aminotransferase: lysJ_1.
Step 5: N-Acetylornithine + Carbamoyl phosphate => N-Acetyl-L-citrulline. Reaction R07245.
Step 6: N-Acetyl-L-citrulline => L-Citrulline. Reaction R09107.
Step 7: L-Citrulline + L-Aspartate => N-(L-Arginino)succinate. ATP + L-Citrulline + L-Aspartate <=> AMP + Diphosphate + N-(L-Arginino)succinate (R01954, EC 6.3.4.5). Catalysed by argininosuccinate synthase: argG (PIECOFPK_01417).
Step 8: N-(L-Arginino)succinate => L-Arginine + Fumarate. N-(L-Arginino)succinate <=> Fumarate + L-Arginine (R01086, EC 4.3.2.1). Catalysed by argininosuccinate lyase: argH (PIECOFPK_00321).

Phenylalanine biosynthesis, chorismate => phenylpyruvate => phenylalanine (module M00024, partly present)
Step 1: Chorismate <=> Prephenate (R01715, EC 5.4.99.5). Catalysed by chorismate mutase: kdsA_1 (PIECOFPK_02690).
Step 2: Prephenate => Phenylpyruvate. Prephenate <=> Phenylpyruvate + H2O + CO2 (R01373, EC 4.2.1.51). Catalysed by prephenate dehydratase: pheA (PIECOFPK_02693).
Step 3: Phenylpyruvate => L-Phenylalanine. L-Phenylalanine + 2-Oxoglutarate <=> Phenylpyruvate + L-Glutamate (R00694, EC 2.6.1.1, 2.6.1.9). Catalysed by aspartate aminotransferase: PIECOFPK_01948; histidinol-phosphate aminotransferase: hisC_1.

Tyrosine biosynthesis, chorismate => HPP => tyrosine (module M00025, partly present)
Step 1: Chorismate => Prephenate. Reaction R01715 (kdsA_1), as in step 1 of module M00024.
Step 2: Prephenate => 3-(4-Hydroxyphenyl)pyruvate. Prephenate + NAD+ <=> 3-(4-Hydroxyphenyl)pyruvate + CO2 + NADH + H+ (R01728, EC 1.3.1.12). Catalysed by prephenate dehydrogenase: tyrC (PIECOFPK_02691).
Step 3: 3-(4-Hydroxyphenyl)pyruvate => L-Tyrosine. L-Tyrosine + 2-Oxoglutarate <=> 3-(4-Hydroxyphenyl)pyruvate + L-Glutamate (R00734, EC 2.6.1.1, 2.6.1.9). Catalysed by aspartate aminotransferase: PIECOFPK_01948; histidinol-phosphate aminotransferase: hisC_1.

Serine biosynthesis, glycerate-3P => serine (module M00020, partly present)
Step 1: 3-Phospho-D-glycerate <=> 3-Phosphonooxypyruvate. 3-Phospho-D-glycerate + NAD+ <=> 3-Phosphonooxypyruvate + NADH + H+ (R01513, EC 1.1.1.95). Catalysed by D-3-phosphoglycerate dehydrogenase / 2-oxoglutarate reductase: PIECOFPK_02055.
Step 2: 3-Phosphonooxypyruvate <=> O-Phospho-L-serine. O-Phospho-L-serine + 2-Oxoglutarate <=> 3-Phosphonooxypyruvate + L-Glutamate (R04173, EC 2.6.1.52). Catalysed by phosphoserine aminotransferase: serC (PIECOFPK_02056).
Step 3: O-Phospho-L-serine => L-Serine. Reaction R00582.

Formaldehyde assimilation, ribulose monophosphate pathway (module M00345, partly present)
Step 1: D-Ribulose 5-phosphate + Formaldehyde <=> D-arabino-Hex-3-ulose 6-phosphate. Reaction R05338.
Step 2: D-arabino-Hex-3-ulose 6-phosphate <=> D-Fructose 6-phosphate. Reaction R05339.
Step 3: D-Fructose 6-phosphate <=> D-Fructose 1,6-bisphosphate. ATP + D-Fructose 6-phosphate <=> ADP + D-Fructose 1,6-bisphosphate (R00756, EC 2.7.1.11). Catalysed by ATP-dependent phosphofructokinase / diphosphate-dependent phosphofructokinase: pfp (PIECOFPK_02641).
Step 4: D-Fructose 1,6-bisphosphate <=> D-Glyceraldehyde 3-phosphate. D-Fructose 1,6-bisphosphate <=> Glycerone phosphate + D-Glyceraldehyde 3-phosphate (R01068, EC 4.1.2.13). Catalysed by fructose-bisphosphate aldolase, class II: fba (PIECOFPK_01573).

Further reactions
  2,3,4,5-Tetrahydrodipicolinate => LL-2,6-Diaminoheptanedioate. LL-2,6-Diaminoheptanedioate + 2-Oxoglutarate <=> 2,3,4,5-Tetrahydrodipicolinate + L-Glutamate + H2O (R07613, EC 2.6.1.83). Catalysed by LL-diaminopimelate aminotransferase: dapL (PIECOFPK_02692).
  3-Dehydroquinate => 3-Dehydroshikimate. 3-Dehydroquinate <=> 3-Dehydroshikimate + H2O (R03084, EC 4.2.1.10). Catalysed by 3-dehydroquinate dehydratase II: aroQ (PIECOFPK_01525).
  5-O-(1-Carboxyvinyl)-3-phosphoshikimate => Chorismate. 5-O-(1-Carboxyvinyl)-3-phosphoshikimate <=> Chorismate + Orthophosphate (R01714, EC 4.2.3.5). Catalysed by chorismate synthase: aroC (PIECOFPK_02687).
  L-Threonine => 2-Oxobutanoate. L-Threonine <=> 2-Oxobutanoate + Ammonia (R00996, EC 4.3.1.19). Catalysed by threonine dehydratase: ilvA (PIECOFPK_01215).
  L-Methionine => S-Adenosyl-L-methionine. Orthophosphate + Diphosphate + S-Adenosyl-L-methionine <=> ATP + L-Methionine + H2O (R00177, EC 2.5.1.6). Catalysed by S-adenosylmethionine synthetase: metK (PIECOFPK_01976).
  Chorismate => Anthranilate. Chorismate + Ammonia <=> Anthranilate + Pyruvate + H2O (R00985, EC 4.1.3.27). Catalysed by anthranilate synthase component II: pabA (PIECOFPK_02681).
  Chorismate => Anthranilate. Chorismate + L-Glutamine <=> Anthranilate + Pyruvate + L-Glutamate (R00986, EC 4.1.3.27). Catalysed by anthranilate synthase component II: pabA.
  Anthranilate => N-(5-Phospho-D-ribosyl)anthranilate. N-(5-Phospho-D-ribosyl)anthranilate + Diphosphate <=> Anthranilate + 5-Phospho-alpha-D-ribose 1-diphosphate (R01073, EC 2.4.2.18). Catalysed by anthranilate phosphoribosyltransferase: trpD (PIECOFPK_02680).
  Indoleglycerol phosphate => L-Tryptophan. L-Serine + Indoleglycerol phosphate <=> L-Tryptophan + D-Glyceraldehyde 3-phosphate + H2O (R02722, EC 4.2.1.20). Catalysed by tryptophan synthase beta chain: trpB_2 (PIECOFPK_01226); tryptophan synthase beta chain: trpB_1 (PIECOFPK_00444).
  L-Arogenate => L-Phenylalanine. L-Arogenate <=> L-Phenylalanine + H2O + CO2 (R00691, EC 4.2.1.51). Catalysed by prephenate dehydratase: pheA.
  L-Serine + L-Homocysteine => L-Cystathionine. L-Serine + L-Homocysteine <=> L-Cystathionine + H2O (R01290, EC 4.2.1.22). Catalysed by cystathionine beta-synthase: cbs (PIECOFPK_01287).
  D-Ribose 5-phosphate => 5-Phospho-alpha-D-ribose 1-diphosphate. ATP + D-Ribose 5-phosphate <=> AMP + 5-Phospho-alpha-D-ribose 1-diphosphate (R01049, EC 2.7.6.1). Catalysed by ribose-phosphate pyrophosphokinase: prs (PIECOFPK_01689).
  3-Methyl-2-oxobutanoic acid => alpha-Isopropylmalate. alpha-Isopropylmalate + CoA <=> Acetyl-CoA + 3-Methyl-2-oxobutanoic acid + H2O (R01213, EC 2.3.3.13). Catalysed by 2-isopropylmalate synthase: leuA_1 (PIECOFPK_01224).
  alpha-Isopropylmalate => (2R,3S)-3-Isopropylmalate. (2R,3S)-3-Isopropylmalate <=> alpha-Isopropylmalate (R10170, EC 4.2.1.33). Catalysed by 3-isopropylmalate/(R)-2-methylmalate dehydratase large subunit: leuC; 3-isopropylmalate/(R)-2-methylmalate dehydratase small subunit: leuD1.
  (2R,3S)-3-Isopropylmalate => 4-Methyl-2-oxopentanoate. (2R,3S)-3-Isopropylmalate + NAD+ <=> 4-Methyl-2-oxopentanoate + CO2 + NADH + H+ (R10052, EC 1.1.1.85). Catalysed by 3-isopropylmalate dehydrogenase: leuB.
  L-Aspartate <=> Oxaloacetate. L-Aspartate + 2-Oxoglutarate <=> Oxaloacetate + L-Glutamate (R00355, EC 2.6.1.1). Catalysed by aspartate aminotransferase: PIECOFPK_01948.
  L-Glutamate => L-Glutamine. ATP + L-Glutamate + Ammonia <=> ADP + Orthophosphate + L-Glutamine (R00253, EC 6.3.1.2). Catalysed by glutamine synthetase: glnA (PIECOFPK_01345).
  L-Glutamine => L-Glutamate. 2 L-Glutamate + NADP+ <=> L-Glutamine + 2-Oxoglutarate + NADPH + H+ (R00114, EC 1.4.1.13). Catalysed by glutamate synthase (NADPH) large chain: gltB (PIECOFPK_01214); glutamate synthase (NADPH) small chain: gltD (PIECOFPK_01213).
  Glycine <=> L-Serine. 5,10-Methylenetetrahydrofolate + Glycine + H2O <=> Tetrahydrofolate + L-Serine (R00945, EC 2.1.2.1). Catalysed by glycine hydroxymethyltransferase: glyA (PIECOFPK_02424).
  L-Serine => Pyruvate. L-Serine <=> Pyruvate + Ammonia (R00220, EC 4.3.1.19). Catalysed by threonine dehydratase: ilvA.
  (S)-1-Pyrroline-5-carboxylate => L-Proline. L-Proline + NAD+ <=> (S)-1-Pyrroline-5-carboxylate + NADH + H+ (R01248, EC 1.5.1.2). Catalysed by pyrroline-5-carboxylate reductase: proC_1.
  O-Phospho-L-serine => L-Cysteine. O-Phospho-L-serine + Hydrogen sulfide <=> L-Cysteine + Orthophosphate (R07274, EC 2.5.1.47). Catalysed by cysteine synthase: cysK.
  O-Acetyl-L-serine => S-Sulfo-L-cysteine. O-Acetyl-L-serine + Thiosulfate <=> S-Sulfo-L-cysteine + Acetate (R03132, EC 2.5.1.144). Catalysed by S-sulfo-L-cysteine synthase (O-acetyl-L-serine-dependent): cysM (PIECOFPK_01108).
  L-Leucine <=> 4-Methyl-2-oxopentanoate. L-Leucine + 2-Oxoglutarate <=> 4-Methyl-2-oxopentanoate + L-Glutamate (R01090, EC 2.6.1.42). Catalysed by branched-chain amino acid aminotransferase: ilvE_2.

Modules complete in this genome
  Valine/isoleucine biosynthesis, pyruvate => valine / 2-oxobutanoate => isoleucine (M00019)
  Cysteine biosynthesis, serine => cysteine (M00021)
  Citrate cycle, first carbon oxidation, oxaloacetate => 2-oxoglutarate (M00010)
  Glycolysis, core module involving three-carbon compounds (M00002)
  PRPP biosynthesis, ribose-5P => PRPP (M00005)
  Proline biosynthesis, glutamate => proline (M00015)
  Isoleucine biosynthesis, pyruvate => 2-oxobutanoate (M00535)
  Isoleucine biosynthesis, threonine => 2-oxobutanoate => isoleucine (M00570)
  Leucine biosynthesis, 2-oxoisovalerate => 2-oxoisocaproate (M00432)
